Nucleotide interconversion in Streptococcus pneumoniae GA19923
Subsystem of AGORA2 Streptococcus pneumoniae GA19923, a genome-scale metabolic model of Streptococcus pneumoniae GA19923, version 2.01. It holds 53 reactions and 23 genes.

reaction | equation | compartment | EC | gene rule | PMID
ADK1: Adenylate Kinase | AMP + ATP <=> 2 ADP | cytosol | 2.7.4.3 | 760801.3.239_17.peg | -
ADK2: adenylate kinase (Inorganic triphosphate) | AMP + triphosphate(5-) <=> ADP + Diphosphate | cytosol | 2.7.4.3 | CN68_RS04650 | -
ADK3: Adentylate Kinase (GTP) | AMP + GTP <=> ADP + GDP | cytosol | 2.7.4.10, 2.7.4.4 | 760801.3.239_17.peg | -
ADNCYC: Adenylate Cyclase | ATP => 3,5-cyclic AMP(1-) + Diphosphate | cytosol | 4.6.1.1 | CN68_RS08420 or CN68_RS08420 | -
ADPRDP: ADPribose Diphosphatase | ADPribose + H2O => AMP + 2 H+ + alpha-D-Ribose 5-phosphate | cytosol | 3.6.1.13 | CN68_RS08935 | -
BPNT: 3, 5-Bisphosphate Nucleotidase | H2O + adenosine 3,5-bismonophosphate(4-) => AMP + phosphate | cytosol | 3.1.3.7, 3.1.3.97 | - | -
CYTDK1: ATPcytidine 5-Phosphotransferase | ATP + Cytidine => ADP + CMP + H+ | cytosol | 2.7.1.213, 2.7.1.48 | CN68_RS07980 | -
CYTDK2: cytidine kinase (GTP) | Cytidine + GTP => CMP + GDP + H+ | cytosol | 2.7.1.213, 2.7.1.48 | CN68_RS07980 | -
CYTK1: Cytidylate Kinase (CMP) | ATP + CMP <=> ADP + CDP | cytosol | 2.7.4.14, 2.7.4.25 | CN68_RS10475 | -
ADK5: adenylate kinase (CTP) | AMP + CTP <=> ADP + CDP | cytosol | - | 760801.3.239_17.peg | -
NDPK3: Nucleoside-Diphosphate Kinase (ATP:CDP) | ATP + CDP <=> ADP + CTP | cytosol | 2.7.4.6 | CN68_RS12350 | -
RNTR3: ribonucleoside-triphosphate reductase (CTP) | CTP + Reduced thioredoxin => dCTP + H2O + Oxidized thioredoxin | cytosol | 1.17.4.2 | CN68_RS04515 | -
ADK8: adenylate kinase (dCTP) | AMP + dCTP <=> ADP + dCDP | cytosol | - | 760801.3.239_17.peg | -
CYTK2: Cytidylate Kinase (dCMP) | ATP + dCMP <=> ADP + dCDP | cytosol | 2.7.4.13, 2.7.4.14, 2.7.4.25 | CN68_RS10475 | -
NDPK7: Nucleoside-Diphosphate Kinase (ATP:dCDP) | ATP + dCDP <=> ADP + dCTP | cytosol | 2.7.4.6 | CN68_RS12350 | -
RNDR3: Ribonucleoside-Diphosphate Reductase (CDP) | CDP + Reduced thioredoxin => dCDP + H2O + Oxidized thioredoxin | cytosol | 1.17.4.1 | CN68_RS04320 and CN68_RS08105 and CN68_RS08110 | -
DGK1: Deoxyguanylate Kinase (dGMP:ATP) | ATP + dGMP <=> ADP + dGDP | cytosol | 2.7.4.12, 2.7.4.13, 2.7.4.8 | CN68_RS11115 | -
ADK9: adenylate kinase (dGTP) | AMP + dGTP <=> ADP + dGDP | cytosol | - | 760801.3.239_17.peg | -
NDPK5: Nucleoside-Diphosphate Kinase (ATP:dGDP) | ATP + dGDP <=> ADP + dGTP | cytosol | 2.7.4.6 | CN68_RS12350 | -
DURIK1: Deoxyuridine Kinase (ATP:Deoxyuridine) | ATP + Deoxyuridine => ADP + dUMP + H+ | cytosol | 2.7.1.145, 2.7.1.21 | CN68_RS08755 | -
TMDS: Thymidylate Synthase | dUMP + 5,10-Methylenetetrahydrofolate => 7,8-Dihydrofolate + dTMP | cytosol | 2.1.1.45 | 760801.3.652_20.peg | -
DTMPK: DTMP Kinase | ATP + dTMP => ADP + dTDP | cytosol | 2.7.4.12, 2.7.4.13, 2.7.4.9 | CN68_RS09175 | -
ADK10: adenylate kinase (dTTP) | AMP + dTTP <=> ADP + dTDP | cytosol | - | 760801.3.239_17.peg | -
NDPK4: Nucleoside-Diphosphate Kinase (ATP:dTDP) | ATP + dTDP <=> ADP + dTTP | cytosol | 2.7.4.6 | CN68_RS12350 | -
DURIPP: Deoxyuridine Phosphorylase | Deoxyuridine + phosphate <=> 2-Deoxy-D-ribose 1-phosphate + uracil | cytosol | 2.4.2.1, 2.4.2.2, 2.4.2.3, 2.4.2.4 | CN68_RS09675 or CN68_RS09655 | -
NDPK1: Nucleoside-Diphosphate Kinase (ATP:GDP) | ATP + GDP <=> ADP + GTP | cytosol | 2.7.4.6 | CN68_RS12350 | -
NDPK2: Nucleoside-Diphosphate Kinase (ATP:UDP) | ATP + UDP <=> ADP + UTP | cytosol | 2.7.4.6 | 760801.3.1874_16.peg | -
CTPS1: CTP Synthase (NH3) | ATP + Ammonium + UTP => ADP + CTP + 2 H+ + phosphate | cytosol | 6.3.4.2 | CN68_RS05760 | -
CYTDK4: UTPcytidine 5-phosphotransferase | Cytidine + UTP => CMP + H+ + UDP | cytosol | 2.7.1.48 | CN68_RS07980 | -
RNTR4: ribonucleoside-triphosphate reductase (UTP) | Reduced thioredoxin + UTP => dUTP + H2O + Oxidized thioredoxin | cytosol | 1.17.4.2 | CN68_RS04515 | -
ADK11: adenylate kinase (dUTP) | AMP + dUTP <=> ADP + dUDP | cytosol | - | 760801.3.239_17.peg | -
NDPK6: Nucleoside-Diphosphate Kinase (ATP:dUDP) | ATP + dUDP <=> ADP + dUTP | cytosol | 2.7.4.6 | CN68_RS12350 | -
UTPATPT: Uridine triphosphate:AMP phosphotransferase | AMP + UTP <=> ADP + UDP | cytosol | 2.7.4.10 | 760801.3.239_17.peg | -
PUNP1: Purine-Nucleoside Phosphorylase (Adenosine) | Adenosine + phosphate <=> Adenine + alpha-D-Ribose 1-phosphate | cytosol | 2.4.2.1 | CN68_RS09655 or CN68_RS09675 | -
PUNP7: Purine-Nucleoside Phosphorylase (Xanthosine) | phosphate + xanthosine <=> alpha-D-Ribose 1-phosphate + Xanthine | cytosol | 2.4.2.-, 2.4.2.1 | CN68_RS09675 or CN68_RS09655 | -
RNDR1: Ribonucleoside-Diphosphate Reductase (ADP) | ADP + Reduced thioredoxin => dADP + H2O + Oxidized thioredoxin | cytosol | 1.17.4.1 | CN68_RS08110 and CN68_RS08105 and CN68_RS04320 | -
ADK7: adenylate kinase (dATP) | AMP + dATP <=> ADP + dADP | cytosol | - | 760801.3.239_17.peg | -
GK2: guanylate kinase (GMPdATP) | dATP + GMP <=> dADP + GDP | cytosol | 2.7.4.8 | CN68_RS11115 | -
NDPK8: Nucleoside-Diphosphate Kinase (ATP:dADP) | ATP + dADP <=> ADP + dATP | cytosol | 2.7.4.6 | CN68_RS12350 | -
r0345: ATP:AMP Phosphotransferase Ec:2.7.4.11 | ATP + dAMP(2-) <=> ADP + dADP | cytosol | 2.7.4.11 | CN68_RS04650 | -
RNDR2: Ribonucleoside-Diphosphate Reductase (GDP) | GDP + Reduced thioredoxin => dGDP + H2O + Oxidized thioredoxin | cytosol | 1.17.4.1 | CN68_RS08105 and CN68_RS08110 and CN68_RS04320 | -
RNDR4: Ribonucleoside-Diphosphate Reductase (UDP) | Reduced thioredoxin + UDP => dUDP + H2O + Oxidized thioredoxin | cytosol | 1.17.4.1 | CN68_RS04320 and CN68_RS08105 and CN68_RS08110 | -
RNTR1: ribonucleoside-triphosphate reductase (ATP) | ATP + Reduced thioredoxin => dATP + H2O + Oxidized thioredoxin | cytosol | 1.17.4.2 | CN68_RS04515 | -
RNTR2: ribonucleoside-triphosphate reductase (GTP) | GTP + Reduced thioredoxin => dGTP + H2O + Oxidized thioredoxin | cytosol | 1.17.4.2 | CN68_RS04515 | -
TMDK1: Thymidine Kinase (ATP:Thymidine) | ATP + Thymidine => ADP + dTMP + H+ | cytosol | 2.7.1.145, 2.7.1.21 | CN68_RS08755 | -
UMPK: UMP Kinase | ATP + UMP <=> ADP + UDP | cytosol | 2.7.4.14, 2.7.4.22, 2.7.4.4 | - | -
ADSS: Adenylosuccinate Synthase | L-aspartate + GTP + IMP => N6-(1,2-Dicarboxyethyl)-AMP + GDP + 2 H+ + phosphate | cytosol | 6.3.4.4 | 760801.3.20.peg | -
CYTDK3: ITPcytidine 5-phosphotransferase | Cytidine + ITP(3-) => CMP + H+ + IDP(3-) | cytosol | 2.7.4.14 | CN68_RS10475 | -
NDPK9: Nucleoside-Diphosphate Kinase (ATP:IDP) | ATP + IDP(3-) <=> ADP + ITP(3-) | cytosol | 2.7.4.6 | CN68_RS12350 | -
GK1: Guanylate Kinase (GMP:ATP) | ATP + GMP <=> ADP + GDP | cytosol | 2.7.4.8 | CN68_RS11115 | -
GMPR: GMP Reductase | GMP + 2 H+ + NADPH => IMP + NADP+ + Ammonium | cytosol | 1.7.1.7 | 760801.3.940.peg | -
IMPD: IMP Dehydrogenase | H2O + IMP + NAD+ => H+ + NADH + Xanthosine 5-phosphate | cytosol | 1.1.1.205 | 760801.3.788_19.peg | -
GMPS2: GMP Synthase | ATP + L-glutamine + H2O + Xanthosine 5-phosphate => AMP + L-glutamate + GMP + 2 H+ + Diphosphate | cytosol | 6.3.5.2 | 760801.3.2155_17.peg | -